Pathway: Taurine and hypotaurine metabolism - Xylella fastidiosa MUL0034
KEGG pathway xfl00430
Organism: Xylella fastidiosa MUL0034 (Prokaryotes > Bacteria > other Gammaproteobacteria > Xylella)
Derived from the reference map by orthology, which does not show that the pathway is active here.
Only part of this genome's gene assignments is listed here.
Class: Metabolism > Metabolism of other amino acids

Reactions
  L-Glutamate => 2-Oxoglutarate. L-Glutamate + NAD+ + H2O <=> 2-Oxoglutarate + Ammonia + NADH + H+ (R00243, EC 1.4.1.2). Catalysed by glutamate dehydrogenase: P303_03900.
  Taurine => 5-L-Glutamyl-taurine. (5-L-Glutamyl)-peptide + Taurine <=> Peptide + 5-L-Glutamyl-taurine (R01687, EC 2.3.2.2). Catalysed by gamma-glutamyltranspeptidase / glutathione hydrolase: P303_10405.
